Cysteine and methionine metabolism in Providencia stuartii (strain MRSN 2154)
Subsystem of Path2Models BMID000000142831, a genome-scale metabolic model of Providencia stuartii (strain MRSN 2154). It holds 37 reactions and 26 genes.
The model assigns no subsystems; reactions are grouped by the KEGG pathway of their KEGG reaction, so a group may be only a fragment of its pathway. Arrows are two-way because the pipeline did not curate directions.

1. L-serine hydro-lyase (adding homocysteine; L-cystathionine-forming), EC 4.2.1.22
   H2O + L-cystathionine dizwitterion <=> homocysteine zwitterion + L-serine  (intracellular)
   Genes: S70_10355

2. 5-Methyltetrahydrofolate:L-homocysteine S-methyltransferase, EC 2.1.1.13, 2.1.1.14
   L-methionine zwitterion + (6S)-5,6,7,8-tetrahydrofolate <=> homocysteine zwitterion + 5-methyltetrahydrofolate(2-)  (intracellular)
   Genes: S70_08425 or S70_07815

3. L-cystathionine L-homocysteine-lyase (deaminating; pyruvate-forming), EC 4.4.1.8
   H2O + L-cystathionine dizwitterion <=> homocysteine zwitterion + NH4(+) + pyruvate  (intracellular)
   Genes: S70_07045

4. 5-Methyltetrahydropteroyltri-L-glutamate:L-homocysteine S-methyltransferase, EC 2.1.1.14
   homocysteine zwitterion + 5-methyltetrahydropteroyltri-L-glutamate(4-) <=> tetrahydropteroyltri-L-glutamate(4-) + L-methionine zwitterion  (intracellular)
   Genes: S70_07815 or S70_08425

5. R07396, EC 2.6.1.2, 2.6.1.42, 2.6.1.5, 2.6.1.57, 2.6.1.6, 2.6.1.73
   4-methylthio-2-oxobutanoate + L-glutamate <=> 2-oxoglutarate + L-methionine zwitterion  (intracellular)
   Genes: S70_07945

6. L-cysteate:2-oxoglutarate aminotransferase, EC 2.6.1.1
   2-oxoglutarate + L-cysteate(1-) <=> 3-sulfonatopyruvate(2-) + L-glutamate  (intracellular)
   Genes: S70_17215

7. 3-sulfino-L-alanine:2-oxoglutarate aminotransferase, EC 2.6.1.-, 2.6.1.1
   2-oxoglutarate + 3-sulfino-L-alanine <=> 3-sulfinyl-pyruvate + L-glutamate  (intracellular)
   Genes: S70_17215

8. L-Cysteine:2-oxoglutarate aminotransferase, EC 2.6.1.1, 2.6.1.3
   2-oxoglutarate + L-cysteine zwitterion <=> 3-mercaptopyruvate + L-glutamate  (intracellular)
   Genes: S70_17215

9. 3-Mercaptopyruvate:cyanide sulfurtransferase, EC 2.8.1.2
   pyruvate + trioxidosulfanidosulfate(1-) <=> 3-mercaptopyruvate + HSO(3)(-)  (intracellular)
   Genes: S70_16020

10. L-cysteine:2-oxoglutarate aminotransferase, EC 2.6.1.1
   2-oxoglutarate + L-cysteine zwitterion <=> 3-mercaptopyruvate + glutamate(1-)  (intracellular)
   Genes: S70_17215

11. O-acetyl-L-homoserine acetate-lyase (L-homocysteine forming), EC 2.5.1.49
   H(+) + thioredoxin + trioxidosulfanidosulfate(1-) + O-acetyl-L-homoserine zwitterion <=> homocysteine zwitterion + thioredoxin disulfide + acetate + HSO(3)(-)  (intracellular)
   Genes: S70_11205 or S70_08190

12. O3-acetyl-L-serine:hydrogen-sulfide 2-amino-2-carboxyethyltransferase, EC 2.5.1.47, 2.5.1.49, 2.5.1.65, 4.2.99.8
   acetate + L-cysteine zwitterion <=> O-acetyl-L-serine zwitterion + hydrogen sulfide  (intracellular)
   Genes: S70_02825 or S70_02860

13. acetyl-CoA:L-serine O-acetyltransferase, EC 2.3.1.30
   CoA + O-acetyl-L-serine zwitterion <=> acetyl-CoA(4-) + L-serine  (intracellular)
   Genes: S70_10900

14. L-Serine hydro-lyase, EC 4.3.1.17
   2-aminoacrylic acid + H2O <=> L-serine  (intracellular)
   Genes: S70_00900 or S70_16380

15. O3-Acetyl-L-serine acetate-lyase (adding hydrogen sulfide), EC 2.5.1.47, 2.5.1.48
   H(+) + S-sulfo-L-cysteine + acetate <=> trioxidosulfanidosulfate(1-) + O-acetyl-L-serine zwitterion  (intracellular)
   Genes: S70_02860

16. O4-succinyl-L-homoserine:hydrogen sulfide S-(3-amino-3-carboxypropyl)transferase, EC 2.5.1.-, 2.5.1.48, 4.2.99.9
   O-succinyl-L-homoserinate(1-) + hydrogen sulfide <=> homocysteine zwitterion + succinate(2-)  (intracellular)
   Genes: S70_11205

17. S-Adenosyl-L-homocysteine hydrolase, EC 3.3.1.1
   S-adenosyl-L-homocysteine + H2O <=> homocysteine zwitterion + adenosine  (intracellular)
   Genes: S70_12375 or S70_20890

18. S-(5-deoxy-D-ribos-5-yl)-L-homocysteine homocysteine-lyase [(4S)-4,5-dihydroxypentan-2,3-dione-forming], EC 4.4.1.21
   homocysteine zwitterion + (S)-4,5-dihydroxypentane-2,3-dione <=> S-(5-deoxy-D-ribos-5-yl)-L-homocysteine zwitterion  (intracellular)
   Genes: S70_05840

19. S-Adenosyl-L-homocysteine homocysteinylribohydrolase, EC 3.2.2.9
   adenine + S-(5-deoxy-D-ribos-5-yl)-L-homocysteine zwitterion <=> S-adenosyl-L-homocysteine + H2O  (intracellular)
   Genes: S70_05050

20. S-Adenosyl-L-methionine:L-homocysteine S-methyltransferase, EC 2.1.1.-, 2.1.1.10
   H(+) + S-adenosyl-L-homocysteine + L-methionine zwitterion <=> homocysteine zwitterion + S-adenosyl-L-methionine  (intracellular)
   Genes: S70_07815 or S70_08425

21. ATP:L-methionine S-adenosyltransferase, EC 2.5.1.6
   H2O + ATP + L-methionine zwitterion <=> diphosphate(3-) + S-adenosyl-L-methionine + phosphate  (intracellular)
   Genes: S70_04010

22. O-acetyl-L-homoserine:hydrogen sulfide S-(3-amino-3-carboxypropyl)transferase, EC 2.5.1.49, 4.2.99.10, 4.2.99.8
   O-acetyl-L-homoserine zwitterion + hydrogen sulfide <=> homocysteine zwitterion + acetate  (intracellular)
   Genes: S70_08190 or S70_11205

23. O-Acetyl-L-homoserine succinate-lyase (adding cysteine), EC 2.5.1.48, 2.5.1.49, 4.2.99.9
   H(+) + acetate + L-cystathionine dizwitterion <=> L-cysteine zwitterion + O-acetyl-L-homoserine zwitterion  (intracellular)
   Genes: S70_11205

24. L-Cysteine hydrogen-sulfide-lyase (deaminating; pyruvate-forming), EC 4.1.99.1, 4.4.1.1, 4.4.1.8
   H2O + L-cysteine zwitterion <=> H(+) + NH4(+) + pyruvate + hydrogen sulfide  (intracellular)
   Genes: S70_07045

25. D-cysteine sulfide-lyase (deaminating; pyruvate-forming), EC 4.4.1.15
   H2O + D-cysteine zwitterion <=> H(+) + NH4(+) + pyruvate + hydrogen sulfide  (intracellular)
   Genes: S70_20855

26. L-methionine methanethiol-lyase (deaminating;2-oxobutanoate-forming), EC 4.4.1.11
   H2O + L-methionine zwitterion <=> NH4(+) + 2-oxobutanoate + methanethiol  (intracellular)
   Genes: S70_05720

27. O-Succinyl-L-homoserine succinate-lyase (deaminating; 2-oxobutanoate-forming), EC 2.5.1.48, 4.2.99.9
   H(+) + H2O + O-succinyl-L-homoserinate(1-) <=> 2 H(+) + NH4(+) + 2-oxobutanoate + succinate(2-)  (intracellular)
   Genes: S70_11205

28. L-Cystine L-Cysteine-lyase (deaminating), EC 4.4.1.1, 4.4.1.8
   H2O + L-cystine zwitterion <=> NH4(+) + pyruvate + 3-disulfanyl-L-alanine zwitterion  (intracellular)
   Genes: S70_07045

29. L-Methionine:oxygen oxidoreductase (deaminating), EC 1.4.3.2
   H2O + dioxygen + L-methionine zwitterion <=> NH4(+) + hydrogen peroxide + 4-methylthio-2-oxobutanoate  (intracellular)
   Genes: S70_07945

30. O-Succinyl-L-homoserine succinate-lyase (adding cysteine), EC 2.5.1.48, 4.2.99.9
   H(+) + succinate(2-) + L-cystathionine dizwitterion <=> L-cysteine zwitterion + O-succinyl-L-homoserinate(1-)  (intracellular)
   Genes: S70_11205

31. Succinyl-CoA:L-homoserine O-succinyltransferase, EC 2.3.1.46
   CoA + O-succinyl-L-homoserinate(1-) <=> L-homoserine zwitterion + succinyl-CoA(5-)  (intracellular)
   Genes: S70_08480

32. L-Homoserine:NAD+ oxidoreductase, EC 1.1.1.3
   H(+) + NADH(2-) + L-aspartate 4-semialdehyde <=> L-homoserine zwitterion + NAD(+)  (intracellular)
   Genes: S70_07295 or S70_11210

33. L-homoserine:NADP+ oxidoreductase, EC 1.1.1.3
   H(+) + L-aspartate 4-semialdehyde + NADPH <=> L-homoserine zwitterion + NADP(+)  (intracellular)
   Genes: S70_07295 or S70_11210

34. L-Aspartate-4-semialdehyde:NADP+ oxidoreductase (phosphorylating), EC 1.2.1.11
   H(+) + 4-phosphonato-L-aspartic acid(2-) + NADPH <=> L-aspartate 4-semialdehyde + NADP(+) + phosphate  (intracellular)
   Genes: S70_10460

35. Trimethylaminoacetate:L-homosysteine S-methyltransferase, EC 2.1.1.5
   homocysteine zwitterion + betaine <=> N,N-dimethylglycine zwitterion + L-methionine zwitterion  (intracellular)
   Genes: S70_07815 or S70_08425

36. ATP:L-aspartate 4-phosphotransferase, EC 2.7.2.4
   ATP + L-aspartate(1-) <=> 4-phosphonato-L-aspartic acid(2-) + ADP  (intracellular)
   Genes: S70_07295 or S70_08405 or S70_11210

37. Methylthioadenosine methylthioribohydrolase, EC 3.2.2.16, 3.2.2.9
   adenine + 5-S-methyl-5-thio-alpha-D-ribofuranose <=> 5'-S-methyl-5'-thioadenosine + H2O  (intracellular)
   Genes: S70_05050